melatonin degradation I in an organism or community that the file does not name
Subsystem of Fischerella-sp-NIES-3754 (paromita98/RECONSTRUCTION-OF-GENOME-SCALE-METABOLIC-MODEL), a genome-scale metabolic model of an organism or community that the file does not name. It holds 21 reactions.

reaction | equation | compartment | EC | gene rule | PMID
UDPglucuronate beta-D-glucuronosyltransferase(acceptor-unspecific) | UDPglucuronate + Estrone <-> UDP + Estrone glucuronide | cytosol | 2.4.1.17 | - | -
UDPglucuronate beta-D-glucuronosyltransferase(acceptor-unspecific) | 2 H+ + 2 UDPglucuronate + Bilirubin -> 2 UDP + Bilirubin-bisglucuronoside | cytosol | 2.4.1.17 | - | -
UDPglucuronate beta-D-glucuronosyltransferase(acceptor-unspecific) | UDPglucuronate + Androsterone <-> UDP + Androsterone glucuronide | cytosol | 2.4.1.17 | - | -
17beta-hydroxysteroid UDP-glucuronosyltransferase | UDPglucuronate + Testosterone <-> UDP + Testosterone glucuronide | cytosol | 2.4.1.17 | - | -
rxn02078 | H+ + UDPglucuronate + Tretin M -> UDP + Retinoyl glucuronide | cytosol | 2.4.1.17 | - | -
UDPglucuronate beta-D-glucuronosyltransferase(acceptor-unspecific) | UDPglucuronate + Estradiol <-> UDP + Estradiol-17beta 3-glucuronide | cytosol | 2.4.1.17 | - | -
UDPglucuronate beta-D-glucuronosyltransferase(acceptor-unspecific) | UDPglucuronate + Etiocholan-3alpha-ol-17-one <-> UDP + Etiocholan-3alpha-ol-17-one 3-glucuronide | cytosol | 2.4.1.17 | - | -
UDPglucuronate beta-D-glucuronosyltransferase(acceptor-unspecific) | UDPglucuronate + 2-Methoxyestrone <-> UDP + 2-Methoxyestrone 3-glucuronide | cytosol | 2.4.1.17 | - | -
UDPglucuronate beta-D-glucuronosyltransferase(acceptor-unspecific) | UDPglucuronate + 2-Methoxyestradiol-17beta <-> UDP + 2-Methoxy-estradiol-17beta 3-glucuronide | cytosol | 2.4.1.17 | - | -
UDPglucuronate beta-D-glucuronosyltransferase(acceptor-unspecific) | UDPglucuronate + Estriol <-> UDP + 16-Glucuronide-estriol | cytosol | 2.4.1.17 | - | -
UDP-glucuronate beta-D-glucuronosyltransferase | UDPglucuronate + Trichloroethanol <-> UDP + Urochloralic acid | cytosol | 2.4.1.17 | - | -
3'-Phosphoadenylylsulfate:phenol sulfotransferase | 3-phosphoadenylylsulfate + Phenol -> H+ + Adenosine 3-5-bisphosphate + Arylsulfate | cytosol | 2.8.2.1 | - | -
rxn11787 | UDPglucuronate + SN-38 <-> UDP + SN-38G | cytosol | 2.4.1.17 | - | -
rxn11789 | UDPglucuronate + Codeine <-> UDP + Codeine-6-glucuronide | cytosol | 2.4.1.17 | - | -
rxn11790 | UDPglucuronate + Morphine <-> UDP + Morphine-3-glucuronide | cytosol | 2.4.1.17 | - | -
rxn11791 | UDPglucuronate + Morphine <-> UDP + Morphine-6-glucuronide | cytosol | 2.4.1.17 | - | -
UDPglucuronate beta-D-glucuronosyltransferase (acceptor-unspecific) | UDPglucuronate + ROH <-> UDP + Glucuronide | cytosol | 2.4.1.17 | - | -
UDP-glucuronate glucuronohydrolase | H2O + UDPglucuronate -> UDP + Glucuronate | cytosol | 2.4.1.17 | - | -
UDP-glucuronate glucuronohydrolase | H2O + UDPglucuronate -> UDP + beta-D-Glucuronic acid | cytosol | 2.4.1.17 | - | -
R09426 | UDPglucuronate + 4-(Methylnitrosamino)-1-(3-pyridyl)-1-butanol <-> UDP + 4-(Methylnitrosamino)-1-(3-pyridyl)-1-butanol glucuronide | cytosol | 2.4.1.17 | - | -
R09427 | H+ + UDPglucuronate + 4-(Methylnitrosamino)-1-(3-pyridyl)-1-butanol <-> UDP + NNAL-N-glucuronide | cytosol | 2.4.1.17 | - | -